iIT341 (areias03/tmCOM): GTP de novo Synthesis
Organism: Helicobacter pylori 26695
4 reactions and 4 genes.

reaction | equation | compartment | EC | gene rule | PMID
IMPD: IMP dehydrogenase | NAD+ + H2O + IMP => H+ + Xanthosine 5'-phosphate + NADH | cytosol | 1.1.1.205 | HP0829 | -
GMPS2: GMP synthase | ATP + Xanthosine 5'-phosphate + H2O + L-Glutamine => AMP + Diphosphate + 2 H+ + GMP + L-Glutamate | cytosol | 6.3.5.2 | HP0409 | -
GK1: guanylate kinase (GMP:ATP) | ATP + GMP <=> GDP + ADP | cytosol | 2.7.4.8 | HP0321 | -
NDPK1: nucleoside-diphosphate kinase (ATP:GDP) | GDP + ATP <=> GTP + ADP | cytosol | 2.7.4.6 | HP0198 | -